One carbon pool by folate in Levilactobacillus brevis
Subsystem of Lactobacillus brevis strain HF01 (Tjmoutinho/Lactobacillus), a genome-scale metabolic model of Levilactobacillus brevis. It holds 8 reactions and 5 genes.
The model file names no subsystems; reactions are grouped by the subsystem or pathway that their identifiers have in BiGG, VMH, KEGG or MetaCyc, so a group may be only a fragment of its pathway.

1. 5,10-methylenetetrahydrofolate:NADP+ oxidoreductase, EC 1.5.1.5
   NADP + 5-10-Methylenetetrahydrofolate <-> NADPH + 5-10-Methenyltetrahydrofolate  (cytosol)
   Genes: 1580_._131_._peg_._958 and 1580_._131_._peg_._958

2. 5,10-Methenyltetrahydrofolate 5-hydrolase(decyclizing), EC 3.5.4.9
   H2O + 5-10-Methenyltetrahydrofolate <-> H+ + 10-Formyltetrahydrofolate  (cytosol)
   Genes: 1580_._131_._peg_._738 or (1580_._131_._peg_._958 and 1580_._131_._peg_._958)

3. Formate:tetrahydrofolate ligase (ADP-forming), EC 6.3.4.3
   ATP + Formate + Tetrahydrofolate <-> ADP + Phosphate + 10-Formyltetrahydrofolate  (cytosol)
   Genes: 1580_._131_._peg_._738

4. 5-Formyltetrahydrofolate:L-glutamate N-formiminotransferase, EC 2.1.2.5
   L-Glutamate + 5-Formyltetrahydrofolate <-> H+ + Tetrahydrofolate + N-Formyl-L-glutamate  (cytosol)
   Genes: 1580_._131_._peg_._2516

5. 5,6,7,8-Tetrahydrofolate:NADP+ oxidoreductase, EC 1.5.1.3
   NADP + Tetrahydrofolate <-> NADPH + H+ + Dihydrofolate  (cytosol)
   Genes: 1580_._131_._peg_._1444

6. Dihydrofolate:NADP+ oxidoreductase, EC 1.5.1.3
   NADP + Dihydrofolate <-> NADPH + H+ + Folate  (cytosol)
   Genes: 1580_._131_._peg_._1444

7. 5-Formyltetrahydrofolate cyclo-ligase (ADP-forming), EC 6.3.3.2
   ATP + 5-Formyltetrahydrofolate -> ADP + Phosphate + 5-10-Methenyltetrahydrofolate  (cytosol)
   Genes: 1580_._131_._peg_._2781

8. 5-methyltetrahydrofolate:NADP+ oxidoreductase, EC 1.5.1.20
   NADPH + H+ + 5-10-Methylenetetrahydrofolate -> NADP + 5-Methyltetrahydrofolate  (cytosol)